SRR9222445.asm1 (Gibbons-Lab/2021_microbiome_course_data): Xenobiotic tolerance
Organism: an organism or community that the file does not name
11 reactions and 4 genes.
The model file names no subsystems; reactions are grouped by the subsystem or pathway that their identifiers have in BiGG, VMH, KEGG or MetaCyc, so a group may be only a fragment of its pathway.

1. TNT nitroreductase 4 Hydroxylamino 2 6 dinitrotoluene (TNTR1)
   H+ + 2 NADPH + 2 4 6 Trinitrotoluene → 4 Hydroxylamino 2 6 dinitrotoluene + H2O + 2 NADP+  (cytosol)
   Genes: k141_1084_144 or k141_776_513

2. 2 4 6 dinitrotoluene meisenheimer dihydrideTNT derived hydroxylamines condensation (TNTHAC1)
   4 Hydroxylamino 2 6 dinitrotoluene + 2 4 6 trinitrotoluene Meisenheimer dihydride complex → N N bis 3 5 dinitrotolyl amine + H2O + Nitrite  (cytosol)
   Genes: none (spontaneous)

3. N N bis 3 5 dinitrotolyl  amine extrusion pump (DNTAep)
   N N bis 3 5 dinitrotolyl amine [cytosol] + H+ [periplasm] → N N bis 3 5 dinitrotolyl amine [extracellular space] + H+ [cytosol]
   Genes: k141_1020_123 and k141_1020_124

4. TNT nitroreductase 4 Hydroxylamino 2 6 dinitrotoluene (TNTR1x)
   H+ + 2 NADH + 2 4 6 Trinitrotoluene → 4 Hydroxylamino 2 6 dinitrotoluene + H2O + 2 NAD+  (cytosol)
   Genes: k141_1084_144

5. TNT nitroreductase 2 Hydroxylamino 4 6 dinitrotoluene (TNTR2)
   H+ + 2 NADPH + 2 4 6 Trinitrotoluene → 2 Hydroxylamino 4 6 dinitrotoluene + H2O + 2 NADP+  (cytosol)
   Genes: k141_1084_144 or k141_776_513

6. 2 4 6 dinitrotoluene meisenheimer dihydrideTNT derived hydroxylamines condensation (TNTHAC2)
   2 Hydroxylamino 4 6 dinitrotoluene + 2 4 6 trinitrotoluene Meisenheimer dihydride complex → N 2 methyl 3 5 dinitrophenyl 4 methyl 3 5 dinitroaniline + H2O + Nitrite  (cytosol)
   Genes: none (spontaneous)

7. N  2 methyl 3 5 dinitrophenyl  4 methyl 3 5 dinitroaniline extrusion pump (MDNTHAep)
   N 2 methyl 3 5 dinitrophenyl 4 methyl 3 5 dinitroaniline [cytosol] + H+ [periplasm] → N 2 methyl 3 5 dinitrophenyl 4 methyl 3 5 dinitroaniline [extracellular space] + H+ [cytosol]
   Genes: k141_1020_123 and k141_1020_124

8. TNT nitroreductase 2 Hydroxylamino 4 6 dinitrotoluene (TNTR2x)
   H+ + 2 NADH + 2 4 6 Trinitrotoluene → 2 Hydroxylamino 4 6 dinitrotoluene + H2O + 2 NAD+  (cytosol)
   Genes: k141_1084_144

9. TNT nitroreductase Meisenheimer monohydride complex forming (TNTR3)
   H+ + NADPH + 2 2 4 6 Trinitrotoluene → NADP+ + 2 2 4 6 Trinitrotoluene Meisenheimer monohydride complex  (cytosol)
   Genes: k141_1084_144

10. TNT nitroreductase Meisenheimer dihydride complex forming (TNTR4)
   H+ + NADPH + 2 2 4 6 Trinitrotoluene Meisenheimer monohydride complex → NADP+ + 2 2 4 6 trinitrotoluene Meisenheimer dihydride complex  (cytosol)
   Genes: k141_1084_144

11. 2 4 6 trinitrotoluene extrusion pump (TNTep)
   H+ [periplasm] + 2 4 6 Trinitrotoluene [cytosol] → H+ [cytosol] + 2 4 6 Trinitrotoluene [extracellular space]
   Genes: k141_1020_123 and k141_1020_124

Genes: k141_1020_123, k141_1020_124, k141_1084_144, k141_776_513